Fatty acid biosynthesis in Zunongwangia profunda SM-A87
Subsystem of KBase model GCF_000023465.1, a genome-scale metabolic model of Zunongwangia profunda SM-A87. It holds 30 reactions and 24 genes.
The model file names no subsystems; reactions are grouped by the subsystem or pathway that their identifiers have in BiGG, VMH, KEGG or MetaCyc, so a group may be only a fragment of its pathway.

1. biotin-carboxyl-carrier-protein:carbon-dioxide ligase (ADP-forming) (rxn06672_c0), EC 6.3.4.14
   ATP + H2CO3 + Holo-[carboxylase] <=> ADP + Phosphate + H+ + Carboxybiotin-carboxyl-carrier protein  (cytosol)
   Genes: accC [ZPR_RS21895] and accB [ZPR_RS21900]

2. Dodecanoyl-[acyl-carrier protein]:malonyl-CoA C-acyltransferase(decarboxylating, oxoacyl- and enoyl-reducing) (rxn05324_c0), EC 1.3.1.9, 2.3.1.86
   NADH + 2 H+ + (2E)-Dodecenoyl-[acp] => NAD + Dodecanoyl-ACP  (cytosol)
   Genes: ZPR_RS15370

3. dodecanoyl-[acyl-carrier-protein]:malonyl-[acyl-carrier-protein] C-acyltransferase (decarboxylating) (rxn05345_c0), EC 2.3.1.179, 2.3.1.180, 2.3.1.41
   Dodecanoyl-ACP + Malonyl-acyl-carrierprotein- => CO2 + 3-oxotetradecanoyl-acp + ACP  (cytosol)
   Genes: ZPR_RS21310 and ZPR_RS18515 and ZPR_RS21905 and fabF [ZPR_RS01340] and ZPR_RS05735 and ZPR_RS13150 and ZPR_RS13135

4. (3R)-3-Hydroxytetradecanoyl-[acyl-carrier-protein]:NADP+ oxidoreductase (rxn05342_c0), EC 1.1.1.100, 2.3.1.85, 2.3.1.86
   NADP + HMA <=> NADPH + 3-oxotetradecanoyl-acp  (cytosol)
   Genes: ZPR_RS20445 and ZPR_RS14380 and ZPR_RS17795 and ZPR_RS12410 and ZPR_RS12425 and fabG [ZPR_RS13170] and ZPR_RS01115 and ZPR_RS13145 and ZPR_RS13130 and fabG [ZPR_RS11305] and ZPR_RS21800 and ZPR_RS10415

5. [Acyl-carrier-protein] acetyltransferase (rxn05458_c0)
   CoA + H+ + hexadecanoyl-acp <=> Palmitoyl-CoA + ACP  (cytosol)
   Genes: fabD [ZPR_RS17415]

6. Malonyl-CoA:[acyl-carrier-protein] S-malonyltransferase (rxn05465_c0), EC 2.3.1.39, 2.3.1.85, 2.3.1.86
   H+ + Malonyl-CoA + ACP <=> CoA + Malonyl-acyl-carrierprotein-  (cytosol)
   Genes: fabD [ZPR_RS17415]

7. butyryl-[acyl-carrier protein]:malonyl-[acyl-carrier-protein] C-acyltransferase (decarboxylating) (rxn05346_c0), EC 2.3.1.179, 2.3.1.180, 2.3.1.41
   Butyryl-ACP + Malonyl-acyl-carrierprotein- => CO2 + 3-Oxohexanoyl-[acp] + ACP  (cytosol)
   Genes: ZPR_RS21310 and ZPR_RS18515 and ZPR_RS21905 and fabF [ZPR_RS01340] and ZPR_RS05735 and ZPR_RS13150 and ZPR_RS13135

8. (3R)-3-Hydroxyhexanoyl-[acyl-carrier-protein]:NADP+ oxidoreductase (rxn05337_c0), EC 1.1.1.100, 2.3.1.85, 2.3.1.86
   NADP + D-3-Hydroxyhexanoyl-[acp] <=> NADPH + 3-Oxohexanoyl-[acp]  (cytosol)
   Genes: ZPR_RS20445 and ZPR_RS12410 and ZPR_RS17795 and ZPR_RS14380 and ZPR_RS12425 and fabG [ZPR_RS13170] and ZPR_RS01115 and ZPR_RS13145 and ZPR_RS13130 and fabG [ZPR_RS11305] and ZPR_RS21800 and ZPR_RS10415

9. acetyl-CoA:[acyl-carrier-protein] S-acetyltransferase (rxn05349_c0), EC 2.3.1.179, 2.3.1.180, 2.3.1.38
   Acetyl-CoA + ACP <=> CoA + Acetyl-ACP  (cytosol)
   Genes: ZPR_RS21310 and ZPR_RS18515 and ZPR_RS21905 and fabF [ZPR_RS01340] and ZPR_RS05735 and ZPR_RS13150 and ZPR_RS13135

10. Acyl-[acyl-carrier-protein]:malonyl-[acyl-carrier-protein] C-acyltransferase (decarboxylating) (rxn05347_c0), EC 2.3.1.179, 2.3.1.180, 2.3.1.41
   Malonyl-acyl-carrierprotein- + Acetyl-ACP => CO2 + Acetoacetyl-ACP + ACP  (cytosol)
   Genes: ZPR_RS21310 and ZPR_RS18515 and ZPR_RS21905 and fabF [ZPR_RS01340] and ZPR_RS05735 and ZPR_RS13150 and ZPR_RS13135

11. (3R)-3-Hydroxybutanoyl-[acyl-carrier protein]:NADP+ oxidoreductase (rxn05339_c0), EC 1.1.1.100, 2.3.1.85, 2.3.1.86
   NADP + (R)-3-Hydroxybutanoyl-[acyl-carrier protein] <=> NADPH + Acetoacetyl-ACP  (cytosol)
   Genes: ZPR_RS14380 and ZPR_RS20445 and ZPR_RS17795 and ZPR_RS12425 and ZPR_RS12410 and fabG [ZPR_RS13170] and ZPR_RS13145 and ZPR_RS01115 and ZPR_RS13130 and fabG [ZPR_RS11305] and ZPR_RS21800 and ZPR_RS10415

12. fatty-acyl-ACP synthase (n-C14:0ACP), mitochondrial (rxn09436_c0)
   H2O + 2 NADP + CO2 + Myristoyl-ACP + ACP => 2 NADPH + 2 H+ + Dodecanoyl-ACP + Malonyl-acyl-carrierprotein-  (cytosol)

13. hexanoyl-[acyl-carrier protein]:malonyl-[acyl-carrier-protein] C-acyltransferase (decarboxylating) (rxn05350_c0), EC 2.3.1.179, 2.3.1.180, 2.3.1.41
   H+ + Hexanoyl-ACP + Malonyl-acyl-carrierprotein- => CO2 + 3-oxooctanoyl-acp + ACP  (cytosol)
   Genes: ZPR_RS21310 and ZPR_RS18515 and ZPR_RS21905 and fabF [ZPR_RS01340] and ZPR_RS05735 and ZPR_RS13150 and ZPR_RS13135

14. (3R)-3-Hydroxyoctanoyl-[acyl-carrier-protein]:NADP+ oxidoreductase (rxn05341_c0), EC 1.1.1.100, 2.3.1.85, 2.3.1.86
   NADP + (R)-3-Hydroxyoctanoyl-[acyl-carrier protein] <=> NADPH + H+ + 3-oxooctanoyl-acp  (cytosol)
   Genes: ZPR_RS14380 and ZPR_RS12410 and ZPR_RS17795 and ZPR_RS20445 and ZPR_RS12425 and fabG [ZPR_RS13170] and ZPR_RS01115 and ZPR_RS13145 and ZPR_RS13130 and fabG [ZPR_RS11305] and ZPR_RS21800 and ZPR_RS10415

15. Decanoyl-[acyl-carrier protein]:malonyl-[acyl-carrier-protein] C-acyltransferase (decarboxylating) (rxn05348_c0), EC 2.3.1.179, 2.3.1.180, 2.3.1.41
   Decanoyl-ACP + Malonyl-acyl-carrierprotein- => CO2 + 3-oxododecanoyl-acp + ACP  (cytosol)
   Genes: ZPR_RS21310 and ZPR_RS18515 and ZPR_RS21905 and fabF [ZPR_RS01340] and ZPR_RS05735 and ZPR_RS13150 and ZPR_RS13135

16. (3R)-3-Hydroxydodecanoyl-[acyl-carrier-protein]:NADP+ oxidoreductase (rxn05340_c0), EC 1.1.1.100, 2.3.1.85, 2.3.1.86
   NADP + D-3-Hydroxydodecanoyl-[acp] <=> NADPH + 3-oxododecanoyl-acp  (cytosol)
   Genes: ZPR_RS20445 and ZPR_RS12410 and ZPR_RS17795 and ZPR_RS12425 and ZPR_RS14380 and fabG [ZPR_RS13170] and ZPR_RS13145 and ZPR_RS01115 and ZPR_RS13130 and fabG [ZPR_RS11305] and ZPR_RS21800 and ZPR_RS10415

17. Tetradecanoyl-[acyl-carrier protein]:malonyl-[acyl-carrier-protein] C-acyltransferase (decarboxylating) (rxn05344_c0), EC 2.3.1.179, 2.3.1.180, 2.3.1.41
   Myristoyl-ACP + Malonyl-acyl-carrierprotein- => CO2 + 3-oxohexadecanoyl-acp + ACP  (cytosol)
   Genes: ZPR_RS21310 and ZPR_RS18515 and ZPR_RS21905 and fabF [ZPR_RS01340] and ZPR_RS05735 and ZPR_RS13150 and ZPR_RS13135

18. (3R)-3-Hydroxypalmitoyl-[acyl-carrier-protein]:NADP+ oxidoreductase (rxn05336_c0), EC 1.1.1.100, 2.3.1.85, 2.3.1.86
   NADP + R-3-hydroxypalmitoyl-acyl-carrierprotein- <=> NADPH + 3-oxohexadecanoyl-acp  (cytosol)
   Genes: ZPR_RS14380 and ZPR_RS12410 and ZPR_RS20445 and ZPR_RS12425 and ZPR_RS17795 and fabG [ZPR_RS13170] and ZPR_RS13145 and ZPR_RS01115 and ZPR_RS13130 and fabG [ZPR_RS11305] and ZPR_RS21800 and ZPR_RS10415

19. Octanoyl-[acyl-carrier protein]:malonyl-[acyl-carrier-protein] C-acyltransferase (decarboxylating) (rxn05343_c0), EC 2.3.1.179, 2.3.1.180, 2.3.1.41
   Octanoyl-ACP + Malonyl-acyl-carrierprotein- => CO2 + 3-oxodecanoyl-acp + ACP  (cytosol)
   Genes: ZPR_RS21310 and ZPR_RS18515 and ZPR_RS21905 and fabF [ZPR_RS01340] and ZPR_RS05735 and ZPR_RS13150 and ZPR_RS13135

20. (3R)-3-Hydroxydecanoyl-[acyl-carrier-protein]:NADP+ oxidoreductase (rxn05338_c0), EC 1.1.1.100, 2.3.1.85, 2.3.1.86
   NADP + (R)-3-Hydroxydecanoyl-[acyl-carrier protein] <=> NADPH + H+ + 3-oxodecanoyl-acp  (cytosol)
   Genes: ZPR_RS20445 and ZPR_RS12410 and ZPR_RS17795 and ZPR_RS14380 and ZPR_RS12425 and fabG [ZPR_RS13170] and ZPR_RS01115 and ZPR_RS13145 and ZPR_RS13130 and fabG [ZPR_RS11305] and ZPR_RS21800 and ZPR_RS10415

21. Decanoyl-[acyl-carrier protein]:malonyl-CoA C-acyltransferase(decarboxylating, oxoacyl- and enoyl-reducing) (rxn05327_c0), EC 1.3.1.9, 2.3.1.86
   NADH + 2 H+ + (2E)-Decenoyl-[acp] => NAD + Decanoyl-ACP  (cytosol)
   Genes: ZPR_RS15370

22. Butyryl-[acyl-carrier protein]:malonyl-CoA C-acyltransferase(decarboxylating, oxoacyl- and enoyl-reducing) (rxn05322_c0), EC 1.3.1.9, 2.3.1.86
   NADH + 2 H+ + But-2-enoyl-[acyl-carrier protein] => NAD + Butyryl-ACP  (cytosol)
   Genes: ZPR_RS15370

23. rxn07579 (rxn07579_c0), EC 1.3.1.-, 1.3.1.9
   NADH + H+ + (2E)-Octadecenoyl-[acp] <=> NAD + Stearoyl-[acyl-carrier protein]  (cytosol)
   Genes: ZPR_RS15370

24. fatty-acid--CoA ligase (hexadecenoate), peroxisomal (rxn09450_c0)
   ATP + CoA + hexadecenoate => PPi + AMP + Hexadecenoyl-CoA  (cytosol)
   Genes: ZPR_RS11735

25. Octanoyl-[acyl-carrier protein]:malonyl-CoA C-acyltransferase(decarboxylating, oxoacyl- and enoyl-reducing) (rxn05325_c0), EC 1.3.1.9, 2.3.1.86
   NADH + H+ + (2E)-Octenoyl-[acp] => NAD + Octanoyl-ACP  (cytosol)
   Genes: ZPR_RS15370

26. Palmitate:CoA ligase (AMP-forming) (rxn00947_c0), EC 6.2.1.3
   ATP + CoA + Palmitate => PPi + AMP + H+ + Palmitoyl-CoA  (cytosol)
   Genes: ZPR_RS11735

27. Acetyl-CoA:carbon-dioxide ligase (ADP-forming) (rxn00533_c0), EC 6.4.1.2
   ATP + Acetyl-CoA + H2CO3 <=> ADP + Phosphate + H+ + Malonyl-CoA  (cytosol)
   Genes: ZPR_RS09475

28. Hexadecanoyl-[acyl-carrier protein]:malonyl-CoA C-acyltransferase(decarboxylating, oxoacyl- and enoyl-reducing) (rxn05328_c0), EC 1.3.1.9, 2.3.1.86
   NADH + H+ + (2E)-Hexadecenoyl-[acp] => NAD + hexadecanoyl-acp  (cytosol)
   Genes: ZPR_RS15370

29. Tetradecanoyl-[acyl-carrier protein]:malonyl-CoA C-acyltransferase(decarboxylating, oxoacyl- and enoyl-reducing) (rxn05323_c0), EC 1.3.1.9, 2.3.1.86
   NADH + 2 H+ + (2E)-Tetradecenoyl-[acp] => NAD + Myristoyl-ACP  (cytosol)
   Genes: ZPR_RS15370

30. Hexanoyl-[acyl-carrier protein]:malonyl-CoA C-acyltransferase(decarboxylating, oxoacyl- and enoyl-reducing) (rxn05326_c0), EC 1.3.1.9, 2.3.1.86
   NADH + H+ + (2E)-Hexenoyl-[acp] => NAD + Hexanoyl-ACP  (cytosol)
   Genes: ZPR_RS15370

Genes: ZPR_RS21310, ZPR_RS18515, ZPR_RS21905, fabF, ZPR_RS05735, ZPR_RS13150, ZPR_RS13135, accC, accB, ZPR_RS15370, fabD, ZPR_RS14380, ZPR_RS12410, ZPR_RS20445, ZPR_RS12425, ZPR_RS17795, fabG, ZPR_RS13145, ZPR_RS01115, ZPR_RS13130, ZPR_RS21800, ZPR_RS10415, ZPR_RS11735, ZPR_RS09475